Fatty acid metabolism - Lactobacillus iners
KEGG pathway lid01212
Organism: Lactobacillus iners (Prokaryotes > Bacteria > Bacilli > Lactobacillus)
Derived from the reference map by orthology, which does not show that the pathway is active here.
Class: Pathway map

Reactions
  3-Oxohexanoyl-CoA <=> Butanoyl-CoA + Acetyl-CoA. Acetyl-CoA + Butanoyl-CoA <=> CoA + 3-Oxohexanoyl-CoA (R01177, EC 2.3.1.9). Catalysed by acetyl-CoA C-acetyltransferase: GYK47_00365.
  Acetoacetyl-CoA <=> Acetyl-CoA. 2 Acetyl-CoA <=> CoA + Acetoacetyl-CoA (R00238, EC 2.3.1.9). Catalysed by acetyl-CoA C-acetyltransferase: GYK47_00365.
